superpathway of chorismate metabolism in an organism or community that the file does not name
Subsystem of bin71.mdl (vicru93/Community-scale-metabolic-modelling-in-AD), a genome-scale metabolic model of an organism or community that the file does not name. It holds 3 reactions.
The model file names no subsystems; reactions are grouped by the subsystem or pathway that their identifiers have in BiGG, VMH, KEGG or MetaCyc, so a group may be only a fragment of its pathway.

1. 1,4-dihydroxy-2-naphthoate octaprenyltransferase (rxn08333_c0), EC 2.5.1.74
   1-4-Dihydroxy-2-naphthoate + Farnesylfarnesylgeraniol → 2-Demethylmenaquinol 8 + CO2 + PPi  (cytosol)

2. 5-demethylubiquinone-8 methyltransferase (rxn08353_c0), EC 2.1.1.64
   2-Octaprenyl-3-methyl-5-hydroxy-6-methoxy-1,4-benzoquinol + S-Adenosyl-L-methionine → S-Adenosyl-homocysteine + H+ + Ubiquinol-8  (cytosol)

3. 2-Octaprenyl-6-methoxy-benzoquinol methylase (rxn09039_c0), EC 2.1.1.201
   S-Adenosyl-L-methionine + 2-Octaprenyl-6-methoxy-1,4-benzoquinol → S-Adenosyl-homocysteine + H+ + 2-Octaprenyl3-methyl-6-methoxy- 1,4-benzoquinol  (cytosol)